One subsystem of AGORA2 Streptococcus pneumoniae GA44288, a genome-scale metabolic model of Streptococcus pneumoniae GA44288, version 2.01: 11 reactions and 8 genes.

reaction | equation | compartment | EC | gene rule | PMID
aspartate kinase, irreversible | L-aspartate + ATP => 4-Phospho-L-aspartate + ADP | cytosol | - | 760822.3.398.peg | -
aspartate-semialdehyde dehydrogenase | L-Aspartate 4-semialdehyde + Nicotinamide adenine dinucleotide phosphate + hydrogenphosphate <=> 4-Phospho-L-aspartate + proton + Nicotinamide adenine dinucleotide phosphate - reduced | cytosol | 1.2.1.11 | 760822.3.1037_2.peg | -
homoserine dehydrogenase (NADH) | L-homoserine + Nicotinamide adenine dinucleotide <=> L-Aspartate 4-semialdehyde + proton + Nicotinamide adenine dinucleotide - reduced | cytosol | 1.1.1.3 | 760822.3.1300.peg | -
homoserine dehydrogenase (NADPH) | L-homoserine + Nicotinamide adenine dinucleotide phosphate <=> L-Aspartate 4-semialdehyde + proton + Nicotinamide adenine dinucleotide phosphate - reduced | cytosol | 1.1.1.3 | 760822.3.1300.peg | -
homoserine kinase | ATP + L-homoserine => ADP + proton + O-phosphonato-L-homoserine(2-) | cytosol | 2.7.1.39 | 760822.3.1299_6.peg | -
Threonine Synthase | Water + O-phosphonato-L-homoserine(2-) => hydrogenphosphate + L-threonine | cytosol | 4.2.3.1 | 760822.3.1974.peg | -
L-Threonine Deaminase | L-threonine => 2-Oxobutanoate + Ammonium | cytosol | 4.3.1.19 | 760822.3.434_1.peg | -
3-Phospho-D-glycerateNAD+ 2-oxidoreductase | 3-Phospho-D-glycerate + Nicotinamide adenine dinucleotide <=> 3-phosphonatooxypyruvate(3-) + proton + Nicotinamide adenine dinucleotide - reduced | cytosol | 1.1.1.95 | - | -
Phosphoserine Transaminase | 3-phosphonatooxypyruvate(3-) + L-glutamate => 2-Oxoglutarate + O-Phospho-L-serine | cytosol | 2.6.1.52 | - | -
Phosphoserine Phosphatase (L-Serine) | Water + O-Phospho-L-serine => hydrogenphosphate + L-serine | cytosol | 3.1.3.3 | 760822.3.1139_4.peg | -
Glycine Hydroxymethyltransferase, Reversible | L-serine + 5,6,7,8-Tetrahydrofolate <=> Glycine + Water + 5,10-Methylenetetrahydrofolate | cytosol | 2.1.2.1 | 760822.3.1046.peg | -

Subsystem: Glycine, serine, alanine, and threonine metabolism